One subsystem of al2.chip9-batch8.240401_constrained (YahyaFarooqi/AntiGEM), a genome-scale metabolic model of Bacillus subtilis subsp. subtilis str. 168: 10 reactions and 15 genes.
The model file names no subsystems; reactions are grouped by the subsystem or pathway that their identifiers have in BiGG, VMH, KEGG or MetaCyc, so a group may be only a fragment of its pathway.

reaction | equation | compartment | EC | gene rule | PMID
Acetylglutamate kinase | N-Acetyl-L-glutamate + ATP → N-Acetyl-L-glutamyl 5-phosphate + ADP | cytosol | 2.7.2.8 | argB [BSU11210] | -
N-acetyl-g-glutamyl-phosphate reductase | N-Acetyl-L-glutamyl 5-phosphate + H+ + NADPH → N-Acetyl-L-glutamate 5-semialdehyde + NADP+ + Phosphate | cytosol | 1.2.1.38 | argC [BSU11190] | -
Acetylornithine transaminase | N-Acetyl-L-glutamate 5-semialdehyde + L-Glutamate → N2-Acetyl-L-ornithine + 2-Oxoglutarate | cytosol | 2.6.1.11 | argD [BSU11220] | -
Argininosuccinate synthase | L-Aspartate + ATP + L-Citrulline → AMP + N(omega)-(L-Arginino)succinate + H+ + Diphosphate | cytosol | 6.3.4.5 | argG [BSU29450] | -
Argininosuccinate lyase | N(omega)-(L-Arginino)succinate → L-Arginine + Fumarate | cytosol | 4.3.2.1 | argH [BSU29440] | -
Carbamoyl-phosphate synthase (glutamine-hydrolysing) | 2 ATP + L-Glutamine + H2O + Bicarbonate → 2 ADP + Carbamoyl phosphate + L-Glutamate + 2 H+ + Phosphate | cytosol | 6.3.5.5 | (carA [BSU11230] and carB [BSU11240]) or (pyrAA [BSU15510] and pyrAB [BSU15520]) | -
Glutamate 5-kinase | ATP + L-Glutamate → ADP + L-Glutamate 5-phosphate | cytosol | 2.7.2.11 | proB [BSU13120] or proJ [BSU18470] | -
Glutamate-5-semialdehyde dehydrogenase | L-Glutamate 5-phosphate + H+ + NADPH → L-Glutamate 5-semialdehyde + NADP+ + Phosphate | cytosol | 1.2.1.41 | proA [BSU13130] | -
L-glutamate 5-semialdehyde dehydratase (spontaneous) | L-Glutamate 5-semialdehyde → 1-Pyrroline-5-carboxylate + H2O + H+ | cytosol | - | - | -
Pyrroline-5-carboxylate reductase | 1-Pyrroline-5-carboxylate + 2 H+ + NADPH → NADP+ + L-Proline | cytosol | 1.5.1.2 | proCC [BSU12910] or proH [BSU18480] or proI [BSU23800] | -

Subsystem: Arginine and proline metabolism